Cecum.out.p_ctg.gfa.seq.fa.len.circular.fa.152 (ParkinsonLab/ChickenGIT_modeling): reductive TCA cycle II
Organism: an organism or community that the file does not name
8 reactions and 1 gene.

- Citrate <=> Isocitrate in the cytosol. citrate hydroxymutase (EC 4.2.1.3, 4.2.1.4), encoded by Cecum_out_p_ctg_gfa_seq_fa_len_circular__304703_306814.
- Isocitrate <=> H2O + cis-Aconitate in the cytosol. isocitrate hydro-lyase (cis-aconitate-forming) (EC 4.2.1.3, 4.2.1.4), encoded by Cecum_out_p_ctg_gfa_seq_fa_len_circular__304703_306814.
- Citrate <=> H2O + cis-Aconitate in the cytosol. citrate hydro-lyase (cis-aconitate-forming) (EC 4.2.1.3, 4.2.1.4), encoded by Cecum_out_p_ctg_gfa_seq_fa_len_circular__304703_306814.
- D-threo-Isocitric acid <=> H2O + cis-Aconitate in the cytosol. isocitrate hydro-lyase (cis-aconitate-forming) (EC 4.2.1.3, 4.2.1.4), encoded by Cecum_out_p_ctg_gfa_seq_fa_len_circular__304703_306814.
- D-erythro-Isocitric acid <=> H2O + cis-Aconitate in the cytosol. isocitrate hydro-lyase (cis-aconitate-forming) (EC 4.2.1.3, 4.2.1.4), encoded by Cecum_out_p_ctg_gfa_seq_fa_len_circular__304703_306814.
- CO2 + H+ + Acetyl-CoA + 2 Reducedferredoxin <=> Pyruvate + CoA + 2 Oxidizedferredoxin in the cytosol. pyruvate ferredoxin oxidoreductase (EC 1.2.7.1), no gene assigned.
- Citrate <=> D-threo-Isocitric acid in the cytosol. citrate hydroxymutase (EC 4.2.1.3, 4.2.1.4), encoded by Cecum_out_p_ctg_gfa_seq_fa_len_circular__304703_306814.
- Citrate <=> D-erythro-Isocitric acid in the cytosol. citrate hydroxymutase (EC 4.2.1.3, 4.2.1.4), encoded by Cecum_out_p_ctg_gfa_seq_fa_len_circular__304703_306814.